Transport, extracellular in an organism or community that the file does not name
Subsystem of SRR9275422.asm1 (Gibbons-Lab/2021_microbiome_course_data), a genome-scale metabolic model of an organism or community that the file does not name. It holds 45 reactions and 28 genes.
The model file names no subsystems; reactions are grouped by the subsystem or pathway that their identifiers have in BiGG, VMH, KEGG or MetaCyc, so a group may be only a fragment of its pathway.

1. Assumed Passive Diffusion into Extracellular Space
   (R)-Propane-1,2-diol [cytosol] <=> (R)-Propane-1,2-diol [extracellular space]

2. L arabinitol transport via passive diffusion
   L Arabinitol [extracellular space] <=> L Arabinitol [cytosol]

3. 4 aminobutyrate reversible transport in via proton symport
   4-Aminobutanoate [extracellular space] + H+ [extracellular space] => 4-Aminobutanoate [cytosol] + H+ [cytosol]
   Genes: k141_13_76

4. Acetaldehyde reversible transport
   Acetaldehyde [extracellular space] <=> Acetaldehyde [cytosol]
   Genes: none (spontaneous)

5. N-acetyl-D-mannosamine transport via PTS
   N-Acetyl-D-mannosamine [extracellular space] + Phosphoenolpyruvate [cytosol] => N-Acetyl-D-mannosamine 6-phosphate [cytosol] + Pyruvate [cytosol]
   Genes: k141_10_182

6. N-acetylneuraminate proton symport
   N-Acetylneuraminate [extracellular space] + H+ [extracellular space] => N-Acetylneuraminate [cytosol] + H+ [cytosol]
   Genes: k141_22_52

7. 2 oxoglutarate reversible transport via symport
   2-Oxoglutarate [extracellular space] + H+ [extracellular space] => 2-Oxoglutarate [cytosol] + H+ [cytosol]
   Genes: k141_10_90 or k141_21_63

8. L alanine reversible transport via proton symport
   L-Alanine [extracellular space] + H+ [extracellular space] => L-Alanine [cytosol] + H+ [cytosol]
   Genes: k141_10_106

9. Alanine-Sodium symporter
   L-Alanine [extracellular space] + Sodium [extracellular space] => L-Alanine [cytosol] + Sodium [cytosol]
   Genes: k141_10_106 or k141_16_184 or k141_21_45

10. L arganine reversible transport via proton symport
   L-Arginine [extracellular space] + H+ [extracellular space] => L-Arginine [cytosol] + H+ [cytosol]
   Genes: k141_13_76 or k141_16_184

11. ARGtiDF
   L-Arginine [extracellular space] <=> L-Arginine [cytosol]
   Genes: k141_16_184 or k141_21_45

12. Benzoate transport (diffusion)
   Benzoate [extracellular space] <=> Benzoate [cytosol]
   Genes: none (spontaneous)

13. CO2 transporter via diffusion
   CO2 [extracellular space] <=> CO2 [cytosol]
   Genes: none (spontaneous)

14. Deoxyribose transport via ABC system
   ATP [cytosol] + Deoxyribose [extracellular space] + H2O [cytosol] => ADP [cytosol] + Deoxyribose [cytosol] + H+ [cytosol] + Phosphate [cytosol]
   Genes: k141_16_82 and k141_16_84 and k141_16_85

15. Ethanolamine transport via diffusion  extracellular
   Ethanolamine [extracellular space] <=> Ethanolamine [cytosol]

16. Iron  II  transport
   Fe2+ [extracellular space] => Fe2+ [cytosol]
   Genes: k141_16_53 or k141_8_8

17. Glycoaldehydye reversible transport
   Glycolaldehyde [extracellular space] <=> Glycolaldehyde [cytosol]

18. Glyceraldehyde facilitated diffusion
   D-Glyceraldehyde [extracellular space] <=> D-Glyceraldehyde [cytosol]
   Genes: k141_13_29

19. Glycolate transport via diffusion
   Glycolate [extracellular space] <=> Glycolate [cytosol]

20. Glycerol transport via channel
   Glycerol [cytosol] <=> Glycerol [extracellular space]
   Genes: k141_13_29

21. Glycine reversible transport via proton symport
   Glycine [extracellular space] + H+ [extracellular space] => Glycine [cytosol] + H+ [cytosol]
   Genes: k141_10_106 or k141_10_94

22. Guanine reversible transport via proton symport
   Guanine [extracellular space] + H+ [extracellular space] => Guanine [cytosol] + H+ [cytosol]
   Genes: k141_21_31

23. H2O transport via diffusion
   H2O [extracellular space] <=> H2O [cytosol]
   Genes: k141_13_29 (can also be spontaneous)

24. Hypoxanthine reversible transport via proton symport
   H+ [extracellular space] + Hypoxanthine [extracellular space] => H+ [cytosol] + Hypoxanthine [cytosol]
   Genes: k141_21_31

25. Potassium reversible transport  via proton symport
   H+ [extracellular space] + Potassium [extracellular space] => H+ [cytosol] + Potassium [cytosol]
   Genes: k141_23_23 or k141_23_24

26. L lysine reversible transport via proton symport
   H+ [extracellular space] + L-Lysine [extracellular space] => H+ [cytosol] + L-Lysine [cytosol]
   Genes: k141_13_76

27. LYStiDF
   L-Lysine [extracellular space] <=> L-Lysine [cytosol]
   Genes: k141_13_76 or k141_16_184 or k141_21_45

28. Maltotetraose transport via ABC system, EC 3.6.3
   ATP [cytosol] + H2O [cytosol] + Maltotetraose [extracellular space] => ADP [cytosol] + H+ [cytosol] + Maltotetraose [cytosol] + Phosphate [cytosol]
   Genes: k141_7_14 and k141_7_15

29. Maltose transport in via proton symport
   H+ [extracellular space] + Maltose [extracellular space] => H+ [cytosol] + Maltose [cytosol]
   Genes: k141_22_52

30. Sodium proton antiporter  HNA is 11
   H+ [extracellular space] + Sodium [cytosol] => H+ [cytosol] + Sodium [extracellular space]
   Genes: k141_10_96 or k141_16_77 or k141_22_9

31. Ammonia reversible transport
   Ammonium [extracellular space] <=> Ammonium [cytosol]
   Genes: k141_10_133

32. Octadecenoate  n C181  transport in via uniport
   Octadecenoate (n-C18:1) [extracellular space] <=> Octadecenoate (n-C18:1) [cytosol]

33. Phenylacetaldehyde transport  extracellular
   Phenylacetaldehyde [cytosol] <=> Phenylacetaldehyde [extracellular space]

34. Heme transport
   Protoheme [extracellular space] <=> Protoheme [cytosol]

35. L proline reversible transport via proton symport
   H+ [extracellular space] + L-Proline [extracellular space] => H+ [cytosol] + L-Proline [cytosol]
   Genes: k141_10_36 or k141_10_94

36. Na+/Proline-L symporter
   Sodium [extracellular space] + L-Proline [extracellular space] => Sodium [cytosol] + L-Proline [cytosol]
   Genes: k141_10_36

37. Pyruvate transport in via proton symport
   H+ [extracellular space] + Pyruvate [extracellular space] => H+ [cytosol] + Pyruvate [cytosol]
   Genes: k141_28_103

38. Spermidine transport in via proton antiport
   H+ [extracellular space] + Spermidine [cytosol] => H+ [cytosol] + Spermidine [extracellular space]

39. Sucrose transport in via proton symport
   H+ [extracellular space] + Sucrose [extracellular space] => H+ [cytosol] + Sucrose [cytosol]
   Genes: k141_22_52

40. Uracil transport via facilated diffusion
   Uracil [extracellular space] <=> Uracil [cytosol]
   Genes: k141_16_35

41. Urea transport via facilitate diffusion
   Urea [extracellular space] <=> Urea [cytosol]
   Genes: k141_13_29

42. D xylose reversible transport
   D-Xylose [extracellular space] <=> D-Xylose [cytosol]
   Genes: k141_28_301

43. Ornithine transport via diffusion
   Ornithine [extracellular space] <=> Ornithine [cytosol]
   Genes: k141_16_184 or k141_21_45

44. Putrescine/ornithine antiporter
   Ornithine [cytosol] + Putrescine [extracellular space] <=> Ornithine [extracellular space] + Putrescine [cytosol]
   Genes: k141_21_45

45. Orntithine reversible transport in via proton symport
   H+ [extracellular space] + Ornithine [extracellular space] => H+ [cytosol] + Ornithine [cytosol]
   Genes: k141_13_76